One subsystem of Path2Models BMID000000142816, a genome-scale metabolic model of Staphylococcus aureus (strain TCH60): 25 reactions and 27 genes.
The model assigns no subsystems; reactions are grouped by the KEGG pathway of their KEGG reaction, so a group may be only a fragment of its pathway. Arrows are two-way because the pipeline did not curate directions.

reaction | equation | compartment | EC | gene rule | PMID
oxalosuccinate carboxy-lyase (2-oxoglutarate-forming) | H(+) + oxalatosuccinate(3-) ⇌ CO(2) + 2-oxoglutarate | intracellular | 1.1.1.41, 1.1.1.42, 4.1.1.- | HMPREF0772_11457 | -
2-oxoglutarate:ferredoxin oxidoreductase (decarboxylating) | 2 H(+) + CO(2) + 2 reduced ferredoxin + succinyl-CoA(5-) ⇌ CoA + 2 oxidized ferredoxin + 2-oxoglutarate | intracellular | 1.2.7.3 | HMPREF0772_11938 or HMPREF0772_11939 or HMPREF0772_11622 or HMPREF0772_11796 or HMPREF0772_11797 or HMPREF0772_12136 | -
R00621 | 2 H(+) + 2-oxoglutarate + Thiamine diphosphate ⇌ CO(2) + 3-Carboxy-1-hydroxypropyl-ThPP | intracellular | 1.2.4.2 | HMPREF0772_11796 or HMPREF0772_11622 or HMPREF0772_11797 or HMPREF0772_11938 or HMPREF0772_11939 or HMPREF0772_12136 | -
R03316 | [Dihydrolipoyllysine-residue succinyltransferase] S-succinyldihydrolipoyllysine + Thiamine diphosphate ⇌ 3-Carboxy-1-hydroxypropyl-ThPP + Enzyme N6-(lipoyl)lysine | intracellular | 1.2.4.2 | HMPREF0772_11796 or HMPREF0772_11622 or HMPREF0772_11797 or HMPREF0772_11938 or HMPREF0772_11939 or HMPREF0772_12136 | -
R03270 | H(+) + [Dihydrolipoyllysine-residue acetyltransferase] S-acetyldihydrolipoyllysine + Thiamine diphosphate ⇌ 2-Hydroxyethyl-ThPP + Enzyme N6-(lipoyl)lysine | intracellular | 1.2.4.1 | HMPREF0772_12138 or HMPREF0772_12139 or HMPREF0772_11622 or HMPREF0772_12136 or HMPREF0772_12137 | -
pyruvate:thiamin diphosphate acetaldehydetransferase (decarboxylating) | H(+) + H(+) + pyruvate + Thiamine diphosphate ⇌ CO(2) + 2-Hydroxyethyl-ThPP | intracellular | 1.2.4.1, 2.2.1.6, 4.1.1.1 | HMPREF0772_12138 or HMPREF0772_12139 or HMPREF0772_10984 or HMPREF0772_11143 or HMPREF0772_11144 or HMPREF0772_11622 or HMPREF0772_12136 or HMPREF0772_12137 | -
ATP:oxaloacetate carboxy-lyase (transphosphorylating;phosphoenolpyruvate-forming) | CO(2) + ADP + phosphoenolpyruvate ⇌ ATP + oxaloacetate | intracellular | 4.1.1.49 | HMPREF0772_11365 | -
acetyl-CoA:oxaloacetate C-acetyltransferase (thioester-hydrolysing) | H2O + acetyl-CoA(4-) + oxaloacetate ⇌ H(+) + CoA + citrate | intracellular | 2.3.3.1, 2.3.3.3, 4.1.3.7 | HMPREF0772_11456 | -
citrate hydro-lyase (cis-aconitate-forming) | H2O + cis-aconitate(3-) ⇌ citrate | intracellular | 4.2.1.3, 4.2.1.4 | HMPREF0772_11859 | -
acetyl-CoA:oxaloacetate C-acetyltransferase [(pro-S)-carboxymethyl-forming, ADP-phosphorylating] | CoA + citrate + ATP ⇌ acetyl-CoA(4-) + oxaloacetate + ADP + phosphate | intracellular | 2.3.3.8, 4.1.3.6 | HMPREF0772_11456 | -
acetyl-CoA:enzyme N6-(dihydrolipoyl)lysine S-acetyltransferase | dihydrolipoylprotein + acetyl-CoA(4-) ⇌ CoA + [Dihydrolipoyllysine-residue acetyltransferase] S-acetyldihydrolipoyllysine | intracellular | 2.3.1.12 | HMPREF0772_12137 or HMPREF0772_11622 or HMPREF0772_12136 or HMPREF0772_12138 or HMPREF0772_12139 | -
pyruvate:ferredoxin 2-oxidoreductase (CoA-acetylating) | H(+) + CO(2) + reduced ferredoxin + acetyl-CoA(4-) ⇌ CoA + oxidized ferredoxin + pyruvate | intracellular | 1.2.7.-, 1.2.7.1 | HMPREF0772_10280 or HMPREF0772_11622 or HMPREF0772_12136 or HMPREF0772_12137 or HMPREF0772_12138 or HMPREF0772_12139 | -
Pyruvate:carbon-dioxide ligase (ADP-forming) | pyruvate + ATP + bicarbonate ⇌ H(+) + oxaloacetate + ADP + phosphate | intracellular | 6.4.1.1 | HMPREF0772_12118 | -
GTP:oxaloacetate carboxy-lyase (adding GTP;phosphoenolpyruvate-forming) | H(+) + oxaloacetate + GTP ⇌ CO(2) + GDP(2-) + phosphoenolpyruvate | intracellular | 4.1.1.32 | HMPREF0772_11365 | -
ITP:oxaloacetate carboxy-lyase (adding ITP; phosphoenolpyruvate-forming) | H(+) + CO(2) + phosphoenolpyruvate + IDP ⇌ ITP(3-) + oxaloacetate | intracellular | 4.1.1.32, 4.1.1.49 | HMPREF0772_11365 | -
Succinate:CoA ligase (IDP-forming) | H(+) + phosphate + IDP + succinyl-CoA(5-) ⇌ CoA + succinate(2-) + ITP(3-) | intracellular | 6.2.1.4 | HMPREF0772_11985 or HMPREF0772_11986 | -
Succinate:CoA ligase (ADP-forming) | ADP + phosphate + succinyl-CoA(5-) ⇌ CoA + succinate(2-) + ATP | intracellular | 6.2.1.4, 6.2.1.5 | HMPREF0772_11985 or HMPREF0772_11986 | -
Succinate:CoA ligase (GDP-forming) | H(+) + CoA + succinate(2-) + GTP ⇌ GDP(2-) + phosphate + succinyl-CoA(5-) | intracellular | 6.2.1.4 | HMPREF0772_11985 or HMPREF0772_11986 | -
succinyl-CoA:enzyme N6-(dihydrolipoyl)lysine S-succinyltransferase | dihydrolipoylprotein + succinyl-CoA(5-) ⇌ CoA + [Dihydrolipoyllysine-residue succinyltransferase] S-succinyldihydrolipoyllysine | intracellular | 2.3.1.61 | HMPREF0772_11797 or HMPREF0772_11622 or HMPREF0772_11796 or HMPREF0772_11938 or HMPREF0772_11939 or HMPREF0772_12136 | -
Succinate:ubiquinone oxidoreductase | succinate(2-) + Ubiquinone ⇌ Ubiquinol + fumarate(2-) | intracellular | 1.3.5.1 | HMPREF0772_12084 or HMPREF0772_12085 or HMPREF0772_12086 | -
(S)-malate hydro-lyase (fumarate-forming) | H2O + fumarate(2-) ⇌ (S)-malate | intracellular | 4.2.1.2 | HMPREF0772_11293 | -
Isocitrate:NAD+ oxidoreductase (decarboxylating) | NAD(+) + isocitrate(3-) ⇌ NADH(2-) + CO(2) + 2-oxoglutarate | intracellular | 1.1.1.286, 1.1.1.41 | HMPREF0772_11457 | -
enzyme N6-(dihydrolipoyl)lysine:NAD+ oxidoreductase | H(+) + NADH(2-) + Enzyme N6-(lipoyl)lysine ⇌ dihydrolipoylprotein + NAD(+) | intracellular | 1.8.1.4 | HMPREF0772_11622 or HMPREF0772_12136 or HMPREF0772_11796 or HMPREF0772_11797 or HMPREF0772_11938 or HMPREF0772_11939 or HMPREF0772_11623 or HMPREF0772_11624 or HMPREF0772_11625 or HMPREF0772_12137 or HMPREF0772_12138 or HMPREF0772_12139 | -
Isocitrate:NADP+ oxidoreductase | H(+) + oxalatosuccinate(3-) + NADPH ⇌ NADP(+) + isocitrate(3-) | intracellular | 1.1.1.42 | HMPREF0772_11457 | -
isocitrate hydro-lyase (cis-aconitate-forming) | H2O + cis-aconitate(3-) ⇌ isocitrate(3-) | intracellular | 4.2.1.3 | HMPREF0772_11859 | -

Genes: HMPREF0772_12138, HMPREF0772_12139, HMPREF0772_10984, HMPREF0772_11143, HMPREF0772_11144, HMPREF0772_11622, HMPREF0772_12136, HMPREF0772_12137, HMPREF0772_11796, HMPREF0772_11797, HMPREF0772_11938, HMPREF0772_11939, HMPREF0772_11623, HMPREF0772_11624, HMPREF0772_11625, HMPREF0772_11365, HMPREF0772_11985, HMPREF0772_11986, HMPREF0772_11457, HMPREF0772_11293, HMPREF0772_11859, HMPREF0772_11456, HMPREF0772_12118, HMPREF0772_10280, HMPREF0772_12084, HMPREF0772_12085, HMPREF0772_12086

Subsystem: Citrate cycle (TCA cycle)